Pathway: Base excision repair - Idiomarina sp. PL1-037
KEGG pathway idp03410
Organism: Idiomarina sp. PL1-037 (Prokaryotes > Bacteria > other Gammaproteobacteria > Idiomarina)
Derived from the reference map by orthology, which does not show that the pathway is active here.
Class: Genetic Information Processing > Replication and repair

Genes
nth (U0358_09270): (GenBank) endonuclease III [K10773; EC 3.2.2.-, 4.2.99.18]
ung (U0358_02720): (GenBank) uracil-DNA glycosylase [K03648; EC 3.2.2.27]
mutY (U0358_10165): (GenBank) A/G-specific adenine glycosylase [K03575; EC 3.2.2.31]
mutM (U0358_01375): (GenBank) bifunctional DNA-formamidopyrimidine glycosylase/DNA-(apurinic or apyrimidinic site) lyase [K10563; EC 3.2.2.23, 4.2.99.18]
U0358_06630: 3-methyladenine DNA glycosylase [K01247; EC 3.2.2.21]
U0358_00350: DNA-3-methyladenine glycosylase I [K01246; EC 3.2.2.20]
xthA (U0358_07710): (GenBank) exodeoxyribonuclease III [K01142; EC 3.1.11.2]
polA (U0358_00440): (GenBank) DNA polymerase I [K02335; EC 2.7.7.7]
recJ (U0358_05810): (GenBank) single-stranded-DNA-specific exonuclease RecJ [K07462; EC 3.1.-.-]
ligA (U0358_08700): (GenBank) NAD-dependent DNA ligase LigA [K01972; EC 6.5.1.2]
